# Pentose and glucuronate interconversions - Neisseria meningitidis NZ-05/33 (serogroup B)
KEGG pathway nmz00040
Organism: Neisseria meningitidis NZ-05/33 (serogroup B) (Prokaryotes > Bacteria > Betaproteobacteria > Neisseria)
Genes are placed on KEGG's reference pathway by orthology. The organism may not use every step.
Class: Metabolism > Carbohydrate metabolism

Reactions:
* D-Glucose 1-phosphate => UDP-glucose. UTP + D-Glucose 1-phosphate <=> Diphosphate + UDP-glucose (R00289, EC 2.7.7.9). Catalysed by UTP--glucose-1-phosphate uridylyltransferase: galU (NMBNZ0533_0680).
* D-Ribulose 5-phosphate <=> D-Xylulose 5-phosphate (R01529, EC 5.1.3.1). Catalysed by ribulose-phosphate 3-epimerase: rpe (NMBNZ0533_1210).
